A KEGG organism pathway
Organism: Bacillus velezensis UCMB5033 (Prokaryotes > Bacteria > Bacilli > Bacillus)
Genes are placed on KEGG's reference pathway by orthology. The organism may not use every step.

Reaction sequence 1:
Step 1: Sulfur-carrier protein => Adenylyl-[sulfur-carrier protein]. Sulfur-carrier protein + ATP <=> Adenylyl-[sulfur-carrier protein] + Diphosphate (R07459, EC 2.7.7.73). Catalysed by sulfur carrier protein ThiS adenylyltransferase: thiF (RBAU_1133).
Step 2: Adenylyl-[sulfur-carrier protein] => Thiocarboxy-[sulfur-carrier protein]. [Enzyme]-S-sulfanylcysteine + Adenylyl-[sulfur-carrier protein] + Reduced acceptor <=> AMP + Thiocarboxy-[sulfur-carrier protein] + [Enzyme]-cysteine + Acceptor (R07461, EC 2.8.1.4). Catalysed by tRNA uracil 4-sulfurtransferase: thiI (RBAU_2790).
Step 3: New starting compound: Glycine => Iminoglycine. Glycine + Oxygen <=> Iminoglycine + Hydrogen peroxide (R07463, EC 1.4.3.19). Catalysed by glycine oxidase: thiO (RBAU_1130).
Step 4: 1-Deoxy-D-xylulose 5-phosphate + Iminoglycine + Thiocarboxy-[sulfur-carrier protein] => 2-[(2R,5Z)-2-Carboxy-4-methylthiazol-5(2H)-ylidene]ethyl phosphate. 1-Deoxy-D-xylulose 5-phosphate + Iminoglycine + Thiocarboxy-[sulfur-carrier protein] <=> 2-[(2R,5Z)-2-Carboxy-4-methylthiazol-5(2H)-ylidene]ethyl phosphate + Sulfur-carrier protein + 2 H2O (R10247, EC 2.8.1.10). Catalysed by thiazole synthase: thiG (RBAU_1132).
Step 5: 2-[(2R,5Z)-2-Carboxy-4-methylthiazol-5(2H)-ylidene]ethyl phosphate <=> 2-(2-Carboxy-4-methylthiazol-5-yl)ethyl phosphate (R09977, EC 5.3.99.10). Catalysed by thiazole tautomerase (transcriptional regulator TenI): tenI (RBAU_1129).
Step 6: New starting compound: Aminoimidazole ribotide => 4-Amino-2-methyl-5-(phosphooxymethyl)pyrimidine. Aminoimidazole ribotide + S-Adenosyl-L-methionine <=> 4-Amino-2-methyl-5-(phosphooxymethyl)pyrimidine + 5'-Deoxyadenosine + L-Methionine + Formate + CO (R03472, EC 4.1.99.17). Catalysed by phosphomethylpyrimidine synthase: thiC (RBAU_0862).
Step 7: 4-Amino-2-methyl-5-(phosphooxymethyl)pyrimidine => 4-Amino-5-hydroxymethyl-2-methylpyrimidine diphosphate. ATP + 4-Amino-2-methyl-5-(phosphooxymethyl)pyrimidine <=> ADP + 4-Amino-5-hydroxymethyl-2-methylpyrimidine diphosphate (R04509, EC 2.7.4.7). Catalysed by hydroxymethylpyrimidine/phosphomethylpyrimidine kinase: thiD (RBAU_0533), thiD (RBAU_1134).
Step 8: 4-Amino-5-hydroxymethyl-2-methylpyrimidine diphosphate + 2-(2-Carboxy-4-methylthiazol-5-yl)ethyl phosphate => Thiamin monophosphate. 4-Amino-5-hydroxymethyl-2-methylpyrimidine diphosphate + 2-(2-Carboxy-4-methylthiazol-5-yl)ethyl phosphate <=> Thiamin monophosphate + Diphosphate + CO2 (R10712, EC 2.5.1.3). Catalysed by thiamine-phosphate pyrophosphorylase: thiE (RBAU_3687).
Step 9: Thiamin monophosphate => Thiamin diphosphate. ATP + Thiamin monophosphate <=> ADP + Thiamin diphosphate (R00617, EC 2.7.4.16). Catalysed by thiamine-monophosphate kinase: thiL (RBAU_0590).

Reaction sequence 2:
Step 1: 5-(2-Hydroxyethyl)-4-methylthiazole => 4-Methyl-5-(2-phosphooxyethyl)thiazole. ATP + 5-(2-Hydroxyethyl)-4-methylthiazole <=> ADP + 4-Methyl-5-(2-phosphooxyethyl)thiazole (R04448, EC 2.7.1.50). Catalysed by hydroxyethylthiazole kinase: thiM (RBAU_3688).
Step 2: New starting compound: 4-Amino-5-hydroxymethyl-2-methylpyrimidine => 4-Amino-2-methyl-5-(phosphooxymethyl)pyrimidine. ATP + 4-Amino-5-hydroxymethyl-2-methylpyrimidine <=> ADP + 4-Amino-2-methyl-5-(phosphooxymethyl)pyrimidine (R03471, EC 2.7.1.49). Catalysed by hydroxymethylpyrimidine/phosphomethylpyrimidine kinase: thiD.
Step 3: 4-Amino-2-methyl-5-(phosphooxymethyl)pyrimidine => 4-Amino-5-hydroxymethyl-2-methylpyrimidine diphosphate. Reaction R04509 (thiD), as in step 7 of reaction sequence 1.
Step 4: 4-Amino-5-hydroxymethyl-2-methylpyrimidine diphosphate + 4-Methyl-5-(2-phosphooxyethyl)thiazole => Thiamin monophosphate. 4-Amino-5-hydroxymethyl-2-methylpyrimidine diphosphate + 4-Methyl-5-(2-phosphooxyethyl)thiazole <=> Diphosphate + Thiamin monophosphate (R03223, EC 2.5.1.3). Catalysed by thiamine-phosphate pyrophosphorylase: thiE.

Further reactions:
Thiamin monophosphate => Thiamine. Thiamin monophosphate + H2O <=> Thiamine + Orthophosphate (R02135, EC 3.1.3.1, 3.1.3.100). Catalysed by alkaline phosphatase: phoA (RBAU_0930); ribosome biogenesis GTPase / thiamine phosphate phosphatase: cpgA (RBAU_1537).
Thiamine => Thiamin diphosphate. ATP + Thiamine <=> AMP + Thiamin diphosphate (R00619, EC 2.7.6.2). Catalysed by thiamine pyrophosphokinase: thiN (RBAU_1539).
Thiamin diphosphate => Thiamin monophosphate. Thiamin diphosphate + H2O <=> Thiamin monophosphate + Orthophosphate (R00615, EC 3.6.1.-). Catalysed by ribosome biogenesis GTPase / thiamine phosphate phosphatase: cpgA.
Thiamin diphosphate => Thiamin triphosphate. Thiamin diphosphate + ADP <=> Thiamin triphosphate + AMP (R11319, EC 2.7.4.3). Catalysed by adenylate kinase: adk (RBAU_0144).
Thiamine => 4-Amino-5-hydroxymethyl-2-methylpyrimidine + 5-(2-Hydroxyethyl)-4-methylthiazole. Thiamine + H2O <=> 4-Amino-5-hydroxymethyl-2-methylpyrimidine + 5-(2-Hydroxyethyl)-4-methylthiazole + H+ (R02133, EC 3.5.99.2). Catalysed by thiaminase (transcriptional activator TenA): tenA (RBAU_1128).
N-Formyl-4-amino-5-aminomethyl-2-methylpyrimidine => 4-Amino-5-aminomethyl-2-methylpyrimidine. N-Formyl-4-amino-5-aminomethyl-2-methylpyrimidine + H2O <=> 4-Amino-5-aminomethyl-2-methylpyrimidine + Formate (R11313, EC 3.5.1.-). Catalysed by formylaminopyrimidine deformylase: thiQ (RBAU_1494).
4-Amino-5-aminomethyl-2-methylpyrimidine => 4-Amino-5-hydroxymethyl-2-methylpyrimidine. 4-Amino-5-aminomethyl-2-methylpyrimidine + H2O <=> 4-Amino-5-hydroxymethyl-2-methylpyrimidine + Ammonia (R09993, EC 3.5.99.2). Catalysed by thiaminase (transcriptional activator TenA): tenA.
D-Glyceraldehyde 3-phosphate + Pyruvate => 1-Deoxy-D-xylulose 5-phosphate. Pyruvate + D-Glyceraldehyde 3-phosphate <=> 1-Deoxy-D-xylulose 5-phosphate + CO2 (R05636, EC 2.2.1.7). Catalysed by 1-deoxy-D-xylulose-5-phosphate synthase: dxs (RBAU_2396).
[Enzyme]-cysteine + L-Cysteine => [Enzyme]-S-sulfanylcysteine. [Enzyme]-cysteine + L-Cysteine <=> [Enzyme]-S-sulfanylcysteine + L-Alanine (R07460, EC 2.8.1.7). Catalysed by cysteine desulfurase: iscSA (RBAU_2600), nifS (RBAU_2631), iscSB (RBAU_2791).

This pathway is Thiamine metabolism - Bacillus velezensis UCMB5033.
KEGG pathway bama00730
Class: Metabolism > Metabolism of cofactors and vitamins

Modules complete in this genome:
Thiamine salvage pathway, HMP/HET => TMP (M00899)
Thiamine biosynthesis, prokaryotes, AIR (+ DXP/glycine) => TMP/TPP (M00895)
